Path2Models BMID000000140733: Styrene degradation
Organism: Helicobacter pylori (strain ATCC 700392 / 26695)
2 reactions and 1 gene.
The model assigns no subsystems; reactions are grouped by the KEGG pathway of their KEGG reaction, so a group may be only a fragment of its pathway. Arrows are two-way because the pipeline did not curate directions.

reaction | equation | compartment | EC | gene rule | PMID
2-phenylacetamide amidohydrolase | H(+) + H2O + 2-phenylacetamide <=> H(+) + NH4(+) + phenylacetate | intracellular | 3.5.1.4 | HP0294 | -
R05551 | H2O + acrylamide <=> acrylate + NH4(+) | intracellular | 3.5.1.4, 3.5.1.49 | HP0294 | -